Cardiolipin Biosynthesis CL(13:0/14:0/16:0/22:0) (SMP0666239)

Organism: Rattus norvegicus
Category: Metabolite Pathway / Metabolic
Propagated by homology from SMP0225550

Summary
Cardiolipin (CL) is an important component of the inner mitochondrial membrane where it constitutes about 20% of the total lipid composition. It is essential for the optimal function of numerous enzymes that are involved in mitochondrial energy metabolism (Wikipedia). Cardiolipin biosynthesis occurs mainly in the mitochondria, but there also exists an alternative synthesis route for CDP-diacylglycerol that takes place in the endoplasmic reticulum. This second route may supplement this pathway. All membrane-localized enzymes are coloured dark green in the image. First, dihydroxyacetone phosphate (or glycerone phosphate) from glycolysis is used by the cytosolic enzyme glycerol-3-phosphate dehydrogenase [NAD(+)] to synthesize sn-glycerol 3-phosphate. Second, the mitochondrial outer membrane enzyme glycerol-3-phosphate acyltransferase esterifies an acyl-group to the sn-1 position of sn-glycerol 3-phosphate to form 1-acyl-sn-glycerol 3-phosphate (lysophosphatidic acid or LPA). Third, the enzyme 1-acyl-sn-glycerol-3-phosphate acyltransferase converts LPA into phosphatidic acid (PA or 1,2-diacyl-sn-glycerol 3-phosphate) by esterifying an acyl-group to the sn-2 position of the glycerol backbone. PA is then transferred to the inner mitochondrial membrane to continue cardiolipin synthesis. Fourth, magnesium-dependent phosphatidate cytidylyltransferase catalyzes the conversion of PA into CDP-diacylglycerol. Fifth, CDP-diacylglycerol--glycerol-3-phosphate 3-phosphatidyltransferase synthesizes phosphatidylglycerophosphate (PGP). Sixth, phosphatidylglycerophosphatase and protein-tyrosine phosphatase dephosphorylates PGP to form phosphatidylglycerol (PG). Last, cardiolipin synthase catalyzes the synthesis of cardiolipin by transferring a phosphatidyl group from a second CDP-diacylglycerol to PG. It requires a divalent metal cation cofactor.

References
PMID 15057822, PMID 22673903, PMID 15489334, PMID 15632090